One subsystem of SRR9222477.asm1 (Gibbons-Lab/2021_microbiome_course_data), a genome-scale metabolic model of an organism or community that the file does not name: 44 reactions and 28 genes.
The model file names no subsystems; reactions are grouped by the subsystem or pathway that their identifiers have in BiGG, VMH, KEGG or MetaCyc, so a group may be only a fragment of its pathway.

1. 3-hydroxyacyl-[acyl-carrier-protein] dehydratase (n-C8:0), EC 2.3.1.-, 2.3.1.85, 2.3.1.86, 4.2.1.58, 4.2.1.59, 4.2.1.61
   (R)-3-Hydroxyoctanoyl-[acyl-carrier protein] => H2O + Trans-Oct-2-enoyl-[acyl-carrier protein]  (cytosol)
   Genes: k141_186_18

2. Enoyl-[acyl-carrier-protein] reductase (NADH) (n-C8:0), EC 2.3.1.-
   H+ + Nicotinamide adenine dinucleotide - reduced + Trans-Oct-2-enoyl-[acyl-carrier protein] => Nicotinamide adenine dinucleotide + Octanoyl-ACP (n-C8:0ACP)  (cytosol)
   Genes: k141_116_14

3. Fatty-acyl-ACP hydrolase, EC 3.1.2.21
   H2O + Octanoyl-ACP (n-C8:0ACP) => Acyl carrier protein + H+ + Octanoate (n-C8:0)  (cytosol)

4. Acyl-[acyl-carrier-protein] synthetase  (n-C14:1), EC 6.2.1.20
   Acyl carrier protein + ATP + Tetradecenoate (n-C14:1) => AMP + Diphosphate + Cis-tetradec-7-enoyl-[acyl-carrier protein] (n-C14:1)  (cytosol)
   Genes: k141_139_32 or k141_172_33 or (k141_172_33 and k141_71_104)

5. Acyl-[acyl-carrier-protein] synthetase  (n-C16:1)
   Acyl carrier protein + ATP + Hexadecenoate (n-C16:1) => AMP + Cis-hexadec-9-enoyl-[acyl-carrier protein] (n-C16:1) + Diphosphate  (cytosol)
   Genes: k141_139_32 or k141_172_33 or (k141_172_33 and k141_71_104)

6. Acyl-[acyl-carrier-protein] synthetase  (n-C12:0), EC 6.2.1.
   Acyl carrier protein + ATP + Dodecanoate (n-C12:0) => AMP + Dodecanoyl-ACP (n-C12:0ACP) + Diphosphate  (cytosol)
   Genes: k141_139_32 or k141_172_33 or (k141_172_33 and k141_71_104)

7. Acyl-[acyl-carrier-protein] synthetase  (n-C8:0), EC 6.2.1.
   Acyl carrier protein + ATP + Octanoate (n-C8:0) => AMP + Octanoyl-ACP (n-C8:0ACP) + Diphosphate  (cytosol)
   Genes: k141_139_32 or k141_172_33 or (k141_172_33 and k141_71_104)

8. D-alanine-D-alanine ligase (reversible), EC 6.3.2.4
   2 D-Alanine + ATP <=> ADP + D-Alanyl-D-alanine + H+ + Phosphate  (cytosol)
   Genes: k141_118_14 or k141_158_10

9. UDP-N-acetylmuramoyl-L-alanyl-D-glutamyl-meso-2,6-diaminopimeloyl-D-alanyl-D-alanine synthetase, EC 6.3.2.10
   D-Alanyl-D-alanine + ATP + UDP-N-acetylmuramoyl-L-alanyl-D-gamma-glutamyl-meso-2,6-diaminopimelate => ADP + H+ + Phosphate + UDP-N-acetylmuramoyl-L-alanyl-D-glutamyl-meso-2,6-diaminopimeloyl-D-alanyl-D-alanine  (cytosol)
   Genes: k141_53_109 or k141_53_168

10. Phospho-N-acetylmuramoyl-pentapeptide-transferase (meso-2,6-diaminopimelate), EC 2.7.8.13
   Undecaprenyl phosphate + UDP-N-acetylmuramoyl-L-alanyl-D-glutamyl-meso-2,6-diaminopimeloyl-D-alanyl-D-alanine => Undecaprenyl-diphospho-N-acetylmuramoyl-L-alanyl-D-glutamyl-meso-2,6-diaminopimeloyl-D-alanyl-D-alanine + UMP  (cytosol)
   Genes: k141_53_94

11. UDP-N-acetylglucosamine-N-acetylmuramyl-(pentapeptide)pyrophosphoryl-undecaprenol N-acetylglucosamine transferase, EC 2.4.1.227
   UDP-N-acetyl-D-glucosamine + Undecaprenyl-diphospho-N-acetylmuramoyl-L-alanyl-D-glutamyl-meso-2,6-diaminopimeloyl-D-alanyl-D-alanine => H+ + Undecaprenyl-diphospho-N-acetylmuramoyl-(N-acetylglucosamine)-L-ala-D-glu-meso-2,6-diaminopimeloyl-D-ala-D-ala + UDP  (cytosol)
   Genes: k141_53_91

12. Fatty-acid-CoA ligase (decanoate transport via vectoral Co-A coupling)
   ATP [cytosol] + Coenzyme A [cytosol] + Decanoate (n-C10:0) [periplasm] + H+ [periplasm] => AMP [cytosol] + Decanoyl-CoA (n-C10:0CoA) [cytosol] + H+ [cytosol] + Diphosphate [cytosol]
   Genes: k141_117_37 or k141_172_33 or k141_71_166

13. Fatty-acid-CoA thioesterase (decanoate), EC 3.1.2.2
   Decanoyl-CoA (n-C10:0CoA) + H2O => Coenzyme A + Decanoate (n-C10:0) + H+  (cytosol)

14. Fatty-acid-CoA ligase (dodecanoate transport via vectoral Co-A coupling)
   ATP [cytosol] + Coenzyme A [cytosol] + Dodecanoate (n-C12:0) [periplasm] + H+ [periplasm] => AMP [cytosol] + Dodecanoyl-CoA (n-C12:0CoA) [cytosol] + H+ [cytosol] + Diphosphate [cytosol]
   Genes: k141_117_37 or k141_172_33 or k141_71_166

15. Fatty-acid-CoA thioesterase (dodecanoate), EC 3.1.2.2
   Dodecanoyl-CoA (n-C12:0CoA) + H2O => Coenzyme A + Dodecanoate (n-C12:0) + H+  (cytosol)

16. Fatty-acid-CoA ligase (tetradecanoate transport via vectoral Co-A coupling)
   ATP [cytosol] + Coenzyme A [cytosol] + H+ [periplasm] + Tetradecanoate (n-C14:0) [periplasm] => AMP [cytosol] + H+ [cytosol] + Diphosphate [cytosol] + Tetradecanoyl-CoA (n-C14:0CoA) [cytosol]
   Genes: k141_117_37 or k141_172_33 or k141_71_166

17. Fatty-acid-CoA thioesterase (tetradecanoate), EC 3.1.2.2
   H2O + Tetradecanoyl-CoA (n-C14:0CoA) => Coenzyme A + H+ + Tetradecanoate (n-C14:0)  (cytosol)

18. Fatty-acid-CoA ligase (tetradecenoate transport via vectoral Co-A coupling)
   ATP [cytosol] + Coenzyme A [cytosol] + H+ [periplasm] + Tetradecenoate (n-C14:1) [periplasm] => AMP [cytosol] + H+ [cytosol] + Diphosphate [cytosol] + Tetradecenoyl-CoA (n-C14:1CoA) [cytosol]
   Genes: k141_117_37 or k141_172_33 or k141_71_166

19. Fatty-acid-CoA thioesterase (tetradecenoate)
   H2O + Tetradecenoyl-CoA (n-C14:1CoA) => Coenzyme A + H+ + Tetradecenoate (n-C14:1)  (cytosol)

20. Fatty-acid-CoA ligase (hexadecanoate transport via vectoral Co-A coupling)
   ATP [cytosol] + Coenzyme A [cytosol] + H+ [periplasm] + Hexadecanoate (n-C16:0) [periplasm] => AMP [cytosol] + H+ [cytosol] + Palmitoyl-CoA (n-C16:0CoA) [cytosol] + Diphosphate [cytosol]
   Genes: k141_117_37 or k141_172_33 or k141_71_166

21. Fatty-acid-CoA thioesterase (hexadecanoate), EC 3.1.2.2, 3.1.2.22
   H2O + Palmitoyl-CoA (n-C16:0CoA) => Coenzyme A + H+ + Hexadecanoate (n-C16:0)  (cytosol)

22. Fatty-acid-CoA ligase (hexadecenoate transport via vectoral Co-A coupling)
   ATP [cytosol] + Coenzyme A [cytosol] + H+ [periplasm] + Hexadecenoate (n-C16:1) [periplasm] => AMP [cytosol] + H+ [cytosol] + Hexadecenoyl-CoA (n-C16:1CoA) [cytosol] + Diphosphate [cytosol]
   Genes: k141_117_37 or k141_172_33 or k141_71_166

23. Fatty-acid-CoA thioesterase (hexadecenoate)
   H2O + Hexadecenoyl-CoA (n-C16:1CoA) => Coenzyme A + H+ + Hexadecenoate (n-C16:1)  (cytosol)

24. Fatty-acid-CoA ligase (octadecanoate transport via vectoral Co-A coupling)
   ATP [cytosol] + Coenzyme A [cytosol] + H+ [periplasm] + Octadecanoate (n-C18:0) [periplasm] => AMP [cytosol] + H+ [cytosol] + Diphosphate [cytosol] + Stearoyl-CoA (n-C18:0CoA) [cytosol]
   Genes: k141_117_37 or k141_172_33 or k141_71_166

25. Fatty-acid-CoA ligase (octadecenoate transport via vectoral Co-A coupling)
   ATP [cytosol] + Coenzyme A [cytosol] + H+ [periplasm] + Octadecenoate (n-C18:1) [periplasm] => AMP [cytosol] + H+ [cytosol] + Octadecenoyl-CoA (n-C18:1CoA) [cytosol] + Diphosphate [cytosol]
   Genes: k141_117_37 or k141_172_33 or k141_71_166

26. Fatty-acid-CoA thioesterase (octadecenoate)
   H2O + Octadecenoyl-CoA (n-C18:1CoA) => Coenzyme A + H+ + Octadecenoate (n-C18:1)  (cytosol)

27. Fatty-acid-CoA ligase (hexanoate transport via vectoral Co-A coupling)
   ATP [cytosol] + Coenzyme A [cytosol] + H+ [periplasm] + Hexanoate (n-C6:0) [periplasm] => AMP [cytosol] + H+ [cytosol] + Hexanoyl-CoA (n-C6:0CoA) [cytosol] + Diphosphate [cytosol]
   Genes: k141_117_37 or k141_172_33 or k141_71_166

28. Fatty-acid-CoA thioesterase (hexanoate)
   H2O + Hexanoyl-CoA (n-C6:0CoA) => Coenzyme A + H+ + Hexanoate (n-C6:0)  (cytosol)

29. Fatty-acid-CoA ligase (octanoate transport via vectoral Co-A coupling)
   ATP [cytosol] + Coenzyme A [cytosol] + H+ [periplasm] + Octanoate (n-C8:0) [periplasm] => AMP [cytosol] + H+ [cytosol] + Octanoyl-CoA (n-C8:0CoA) [cytosol] + Diphosphate [cytosol]
   Genes: k141_117_37 or k141_172_33 or k141_71_166

30. Glucosamine-1-phosphate N-acetyltransferase, EC 2.3.1.157, 2.3.1.4
   Acetyl-CoA + D-Glucosamine 1-phosphate => N-Acetyl-D-glucosamine 1-phosphate + Coenzyme A + H+  (cytosol)
   Genes: k141_177_15

31. UDP-N-acetylglucosamine diphosphorylase, EC 2.7.7.23
   N-Acetyl-D-glucosamine 1-phosphate + H+ + UTP => Diphosphate + UDP-N-acetyl-D-glucosamine  (cytosol)
   Genes: k141_177_15

32. UDP-N-acetylglucosamine 1-carboxyvinyltransferase, EC 2.5.1.7
   Phosphoenolpyruvate + UDP-N-acetyl-D-glucosamine => Phosphate + UDP-N-acetyl-3-O-(1-carboxyvinyl)-D-glucosamine  (cytosol)
   Genes: k141_61_237

33. UDP-N-acetylenolpyruvoylglucosamine reductase, EC 1.3.1.98
   H+ + Nicotinamide adenine dinucleotide phosphate - reduced + UDP-N-acetyl-3-O-(1-carboxyvinyl)-D-glucosamine => Nicotinamide adenine dinucleotide phosphate + UDP-N-acetylmuramate  (cytosol)
   Genes: k141_69_74

34. UDP-N-acetylmuramoyl-L-alanine synthetase, EC 6.3.2.8
   L-Alanine + ATP + UDP-N-acetylmuramate => ADP + H+ + Phosphate + UDP-N-acetylmuramoyl-L-alanine  (cytosol)
   Genes: k141_53_90

35. UDP-N-acetylmuramoyl-L-alanyl-D-glutamate synthetase, EC 6.3.2.9
   ATP + D-Glutamate + UDP-N-acetylmuramoyl-L-alanine => ADP + H+ + Phosphate + UDP-N-acetylmuramoyl-L-alanyl-D-glutamate  (cytosol)
   Genes: k141_53_93 or k141_53_95

36. UDP-N-acetylmuramoyl-L-alanyl-D-glutamyl-meso-2,6-diaminopimelate synthetase, EC 6.3.2.13
   Meso-2,6-Diaminoheptanedioate + ATP + UDP-N-acetylmuramoyl-L-alanyl-D-glutamate => ADP + H+ + Phosphate + UDP-N-acetylmuramoyl-L-alanyl-D-gamma-glutamyl-meso-2,6-diaminopimelate  (cytosol)
   Genes: k141_53_95

37. UTP-glucose-1-phosphate uridylyltransferase (irreversible), EC 2.7.7.64, 2.7.7.9
   D-Glucose 1-phosphate + H+ + UTP => Diphosphate + UDPglucose  (cytosol)
   Genes: k141_135_8 or k141_179_85

38. Glutamate racemase, EC 5.1.1.3
   D-Glutamate <=> L-Glutamate  (cytosol)
   Genes: k141_169_15

39. Mannose-1-phosphate guanylyltransferase (GDP), EC 2.7.7.22
   GDP + H+ + D-Mannose 1-phosphate => GDP-D-mannose + Phosphate  (cytosol)
   Genes: k141_179_85 or k141_53_233

40. Myo-inositol 1-phosphatase, EC 3.1.3.25
   H2O + 1D-myo-Inositol 1-phosphate => Myo-Inositol + Phosphate  (cytosol)
   Genes: k141_172_22 or k141_53_7

41. Phosphoglucosamine mutase, EC 5.4.2.10
   D-Glucosamine 1-phosphate <=> D-Glucosamine 6-phosphate  (cytosol)
   Genes: k141_166_26 or k141_186_26

42. Undecaprenyl-diphosphatase
   H2O + Undecaprenyl diphosphate => H+ + Phosphate + Undecaprenyl phosphate  (cytosol)
   Genes: k141_98_59

43. Undecaprenyl-diphosphatase (periplasm)
   H2O + Undecaprenyl diphosphate => H+ + Phosphate + Undecaprenyl phosphate  (extracellular space)
   Genes: k141_98_59

44. Glutamine-fructose-6-phosphate transaminase, EC 2.6.1.16
   D-Fructose 6-phosphate + L-Glutamine => D-Glucosamine 6-phosphate + L-Glutamate  (cytosol)

Subsystem: Cell Envelope Biosynthesis